Tyrosine metabolism - Myxococcus sp. SDU36
KEGG pathway myk00350
Organism: Myxococcus sp. SDU36 (Prokaryotes > Bacteria > Myxococcota > Myxococcus)
Genes are placed on KEGG's reference pathway by orthology. The organism may not use every step.
Only part of this genome's gene assignments is listed here.
Class: Metabolism > Amino acid metabolism

Reactions
- Homogentisate => 4-Maleylacetoacetate. Homogentisate + Oxygen <=> 4-Maleylacetoacetate (R02519, EC 1.13.11.5). Catalysed by homogentisate 1,2-dioxygenase: hmgA (KGD87_03035).
- 4-Maleylacetoacetate <=> 4-Fumarylacetoacetate (R03181, EC 5.2.1.2). Catalysed by maleylacetoacetate isomerase: maiA (KGD87_20750).
